Pantothenate and CoA biosynthesis in an organism or community that the file does not name
Subsystem of B. burgdorferi B31 (pjgwynne/iBB151), a genome-scale metabolic model of an organism or community that the file does not name. It holds 6 reactions and 4 genes.
The model file names no subsystems; reactions are grouped by the subsystem or pathway that their identifiers have in BiGG, VMH, KEGG or MetaCyc, so a group may be only a fragment of its pathway.

- ATP + pantetheine <=> 4'-phosphopantetheine + ADP + H+ in the cytosol. pantetheine kinase (EC 2.7.1.34), encoded by BB_0527.
- 4'-phosphopantetheine + ATP + H+ => 3'-dephospho-CoA + diphosphate in the cytosol. 4'-phosphopantetheine adenylyltransferase;pantetheine-phosphate adenylyltransferase;4'-phosphopantotheine adenylyltransferase (EC 2.7.7.3), encoded by BB_0702.
- 3'-dephospho-CoA + ATP => ADP + CoA + H+ in the cytosol. dephospho-CoA kinase (EC 2.7.1.24), encoded by BB_0547.
- (R)-pantothenate + ATP => (R)-4'-phosphopantothenate + ADP + H+ in the cytosol. pantothenate kinase (EC 2.7.1.33), encoded by BB_0527.
- (R)-4'-phosphopantothenate + CTP + L-cysteine => (R)-4'-phosphopantothenoyl-L-cysteine + CMP + diphosphate + H+ in the cytosol. phosphopantothenoylcysteine synthetase (EC 6.3.2.5), encoded by BB_0812.
- (R)-4'-phosphopantothenoyl-L-cysteine + H+ => 4'-phosphopantetheine + CO2 in the cytosol. phosphopantothenoylcysteine decarboxylase;4'-phosphopantothenoylcysteine decarboxylase (EC 4.1.1.36), encoded by BB_0812.

Genes: BB_0812, BB_0702, BB_0547, BB_0527